beta-Alanine metabolism - Enterobacteriaceae bacterium ENNIH2
KEGG pathway ebc00410
Organism: Enterobacteriaceae bacterium ENNIH2 (Prokaryotes > Bacteria > Enterobacteria > unclassified Enterobacteriaceae)
Projected from a reference pathway through KEGG orthologs, so not all of it need apply to this organism.
Only part of this genome's gene assignments is listed here.
Class: Metabolism > Metabolism of other amino acids

Pyrimidine degradation, uracil => beta-alanine, thymine => 3-aminoisobutanoate (module M00046, complete in this genome)
1) Uracil <=> 5,6-Dihydrouracil. 5,6-Dihydrouracil + NAD+ <=> Uracil + NADH + H+ (R00977, EC 1.3.1.1). Catalysed by dihydropyrimidine dehydrogenase (NAD+) subunit PreT: C2U52_29815; dihydropyrimidine dehydrogenase (NAD+) subunit PreA: C2U52_29820.
2) 5,6-Dihydrouracil <=> 3-Ureidopropionate. 5,6-Dihydrouracil + H2O <=> 3-Ureidopropionate (R02269, EC 3.5.2.2). Catalysed by dihydropyrimidinase: hydA (C2U52_29825).
3) 3-Ureidopropionate <=> beta-Alanine. 3-Ureidopropionate + H2O <=> beta-Alanine + CO2 + Ammonia (R00905, EC 3.5.1.6). Catalysed by beta-ureidopropionase / N-carbamoyl-L-amino-acid hydrolase: C2U52_23060, C2U52_29830.
4) New starting compound: Thymine => (R)-5,6-Dihydrothymine. (R)-5,6-Dihydrothymine + NAD+ <=> Thymine + NADH + H+ (R11026, EC 1.3.1.1). Catalysed by dihydropyrimidine dehydrogenase (NAD+) subunit PreT: C2U52_29815; dihydropyrimidine dehydrogenase (NAD+) subunit PreA: C2U52_29820.
5) (R)-5,6-Dihydrothymine => (R)-3-Ureidoisobutyrate. (R)-5,6-Dihydrothymine + H2O <=> (R)-3-Ureidoisobutyrate (R03055, EC 3.5.2.2). Catalysed by dihydropyrimidinase: hydA.
6) (R)-3-Ureidoisobutyrate => (R)-3-Amino-2-methylpropanoate. (R)-3-Ureidoisobutyrate + H2O <=> (R)-3-Amino-2-methylpropanoate + CO2 + Ammonia (R04666, EC 3.5.1.6). Catalysed by beta-ureidopropionase / N-carbamoyl-L-amino-acid hydrolase: C2U52_23060, C2U52_29830.

Further reactions
* Propenoyl-CoA <=> 3-Hydroxypropionyl-CoA. 3-Hydroxypropionyl-CoA <=> Propenoyl-CoA + H2O (R03045, EC 4.2.1.17). Catalysed by 3-hydroxyacyl-CoA dehydrogenase / enoyl-CoA hydratase / 3-hydroxybutyryl-CoA epimerase: C2U52_17205; 3-hydroxyacyl-CoA dehydrogenase / enoyl-CoA hydratase / 3-hydroxybutyryl-CoA epimerase / enoyl-CoA isomerase: fadB (C2U52_06895).
* beta-Alanine <=> 3-Oxopropanoate. beta-Alanine + 2-Oxoglutarate <=> 3-Oxopropanoate + L-Glutamate (R00908, EC 2.6.1.19, 2.6.1.55). Catalysed by 4-aminobutyrate aminotransferase: C2U52_09940; taurine---2-oxoglutarate transaminase: C2U52_29610.
* beta-Alanine => Pantothenate. ATP + (R)-Pantoate + beta-Alanine <=> AMP + Diphosphate + Pantothenate (R02473, EC 6.3.2.1). Catalysed by pantoate--beta-alanine ligase: C2U52_02700.
* L-Aspartate => beta-Alanine. L-Aspartate <=> beta-Alanine + CO2 (R00489, EC 4.1.1.11). Catalysed by aspartate 1-decarboxylase: panD (C2U52_02705).
* 4-Aminobutyraldehyde => 4-Aminobutanoate. 4-Aminobutyraldehyde + NAD+ + H2O <=> 4-Aminobutanoate + NADH + H+ (R02549, EC 1.2.1.19). Catalysed by aminobutyraldehyde dehydrogenase: patD (C2U52_23480).

Modules complete in this genome
* Pyrimidine degradation, uracil => beta-alanine, thymine => 3-aminoisobutanoate (M00046)
